Diacylglycerol O-acyltransferase 1 (gene DGAT1, UniProt O75907, HMDBP00243, locus 8q24.3); also called ACAT-related gene product 1, Diglyceride acyltransferase, Acyl-CoA retinol O-fatty-acyltransferase, ARAT, Retinol O-fatty-acyltransferase (part 89 of 114)

Organism: Homo sapiens

Associated metabolites
TG(14:0/24:1(15Z)/18:2(9Z,12Z)); TG(14:0/24:1(15Z)/18:3(6Z,9Z,12Z)); TG(14:0/24:1(15Z)/20:2n6); TG(14:0/24:1(15Z)/20:3n6); TG(14:0/24:1(15Z)/20:4(5Z,8Z,11Z,14Z)); TG(14:0/24:1(15Z)/22:2(13Z,16Z)); TG(14:0/24:1(15Z)/22:4(7Z,10Z,13Z,16Z)); TG(14:0/24:1(15Z)/22:5(4Z,7Z,10Z,13Z,16Z)); TG(14:0/24:1(15Z)/18:3(9Z,12Z,15Z)); TG(14:0/24:1(15Z)/18:4(6Z,9Z,12Z,15Z)); TG(14:0/24:1(15Z)/20:4(8Z,11Z,14Z,17Z)); TG(14:0/24:1(15Z)/20:5(5Z,8Z,11Z,14Z,17Z)); TG(14:0/24:1(15Z)/22:5(7Z,10Z,13Z,16Z,19Z)); TG(14:0/24:1(15Z)/22:6(4Z,7Z,10Z,13Z,16Z,19Z)); TG(14:0/24:1(15Z)/O-18:0); TG(14:0/18:2(9Z,12Z)/14:0); TG(14:0/18:2(9Z,12Z)/15:0); TG(14:0/18:2(9Z,12Z)/16:0); TG(14:0/18:2(9Z,12Z)/18:0); TG(14:0/18:2(9Z,12Z)/20:0); TG(14:0/18:2(9Z,12Z)/22:0); TG(14:0/18:2(9Z,12Z)/24:0); TG(14:0/18:2(9Z,12Z)/14:1(9Z)); TG(14:0/18:2(9Z,12Z)/16:1(9Z)); TG(14:0/18:2(9Z,12Z)/18:1(11Z)); TG(14:0/18:2(9Z,12Z)/18:1(9Z)); TG(14:0/18:2(9Z,12Z)/20:1(11Z)); TG(14:0/18:2(9Z,12Z)/20:3(5Z,8Z,11Z)); TG(14:0/18:2(9Z,12Z)/22:1(13Z)); TG(14:0/18:2(9Z,12Z)/24:1(15Z)); TG(14:0/18:2(9Z,12Z)/18:2(9Z,12Z)); TG(14:0/18:2(9Z,12Z)/18:3(6Z,9Z,12Z)); TG(14:0/18:2(9Z,12Z)/20:2n6); TG(14:0/18:2(9Z,12Z)/20:3n6); TG(14:0/18:2(9Z,12Z)/20:4(5Z,8Z,11Z,14Z)); TG(14:0/18:2(9Z,12Z)/22:2(13Z,16Z)); TG(14:0/18:2(9Z,12Z)/22:4(7Z,10Z,13Z,16Z)); TG(14:0/18:2(9Z,12Z)/22:5(4Z,7Z,10Z,13Z,16Z)); TG(14:0/18:2(9Z,12Z)/18:3(9Z,12Z,15Z)); TG(14:0/18:2(9Z,12Z)/18:4(6Z,9Z,12Z,15Z)); TG(14:0/18:2(9Z,12Z)/20:4(8Z,11Z,14Z,17Z)); TG(14:0/18:2(9Z,12Z)/20:5(5Z,8Z,11Z,14Z,17Z)); TG(14:0/18:2(9Z,12Z)/22:5(7Z,10Z,13Z,16Z,19Z)); TG(14:0/18:2(9Z,12Z)/22:6(4Z,7Z,10Z,13Z,16Z,19Z)); TG(14:0/18:2(9Z,12Z)/O-18:0); TG(14:0/18:3(6Z,9Z,12Z)/14:0); TG(14:0/18:3(6Z,9Z,12Z)/15:0); TG(14:0/18:3(6Z,9Z,12Z)/16:0); TG(14:0/18:3(6Z,9Z,12Z)/18:0); TG(14:0/18:3(6Z,9Z,12Z)/20:0); TG(14:0/18:3(6Z,9Z,12Z)/22:0); TG(14:0/18:3(6Z,9Z,12Z)/24:0); TG(14:0/18:3(6Z,9Z,12Z)/14:1(9Z)); TG(14:0/18:3(6Z,9Z,12Z)/16:1(9Z)); TG(14:0/18:3(6Z,9Z,12Z)/18:1(11Z)); TG(14:0/18:3(6Z,9Z,12Z)/18:1(9Z)); TG(14:0/18:3(6Z,9Z,12Z)/20:1(11Z)); TG(14:0/18:3(6Z,9Z,12Z)/20:3(5Z,8Z,11Z)); TG(14:0/18:3(6Z,9Z,12Z)/22:1(13Z)); TG(14:0/18:3(6Z,9Z,12Z)/24:1(15Z)); TG(14:0/18:3(6Z,9Z,12Z)/18:2(9Z,12Z)); TG(14:0/18:3(6Z,9Z,12Z)/18:3(6Z,9Z,12Z)); TG(14:0/18:3(6Z,9Z,12Z)/20:2n6); TG(14:0/18:3(6Z,9Z,12Z)/20:3n6); TG(14:0/18:3(6Z,9Z,12Z)/20:4(5Z,8Z,11Z,14Z)); TG(14:0/18:3(6Z,9Z,12Z)/22:2(13Z,16Z)); TG(14:0/18:3(6Z,9Z,12Z)/22:4(7Z,10Z,13Z,16Z)); TG(14:0/18:3(6Z,9Z,12Z)/22:5(4Z,7Z,10Z,13Z,16Z)); TG(14:0/18:3(6Z,9Z,12Z)/18:3(9Z,12Z,15Z)); TG(14:0/18:3(6Z,9Z,12Z)/18:4(6Z,9Z,12Z,15Z)); TG(14:0/18:3(6Z,9Z,12Z)/20:4(8Z,11Z,14Z,17Z)); TG(14:0/18:3(6Z,9Z,12Z)/20:5(5Z,8Z,11Z,14Z,17Z)); TG(14:0/18:3(6Z,9Z,12Z)/22:5(7Z,10Z,13Z,16Z,19Z)); TG(14:0/18:3(6Z,9Z,12Z)/22:6(4Z,7Z,10Z,13Z,16Z,19Z)); TG(14:0/18:3(6Z,9Z,12Z)/O-18:0); TG(14:0/20:2n6/14:0); TG(14:0/20:2n6/15:0); TG(14:0/20:2n6/16:0); TG(14:0/20:2n6/18:0); TG(14:0/20:2n6/20:0); TG(14:0/20:2n6/22:0); TG(14:0/20:2n6/24:0); TG(14:0/20:2n6/14:1(9Z)); TG(14:0/20:2n6/16:1(9Z)); TG(14:0/20:2n6/18:1(11Z)); TG(14:0/20:2n6/18:1(9Z)); TG(14:0/20:2n6/20:1(11Z)); TG(14:0/20:2n6/20:3(5Z,8Z,11Z)); TG(14:0/20:2n6/22:1(13Z)); TG(14:0/20:2n6/24:1(15Z)); TG(14:0/20:2n6/18:2(9Z,12Z)); TG(14:0/20:2n6/18:3(6Z,9Z,12Z)); TG(14:0/20:2n6/20:2n6); TG(14:0/20:2n6/20:3n6); TG(14:0/20:2n6/20:4(5Z,8Z,11Z,14Z)); TG(14:0/20:2n6/22:2(13Z,16Z)); TG(14:0/20:2n6/22:4(7Z,10Z,13Z,16Z)); TG(14:0/20:2n6/22:5(4Z,7Z,10Z,13Z,16Z)); TG(14:0/20:2n6/18:3(9Z,12Z,15Z)); TG(14:0/20:2n6/18:4(6Z,9Z,12Z,15Z)); TG(14:0/20:2n6/20:4(8Z,11Z,14Z,17Z)); TG(14:0/20:2n6/20:5(5Z,8Z,11Z,14Z,17Z)); TG(14:0/20:2n6/22:5(7Z,10Z,13Z,16Z,19Z)); TG(14:0/20:2n6/22:6(4Z,7Z,10Z,13Z,16Z,19Z)); TG(14:0/20:2n6/O-18:0); TG(14:0/20:3n6/14:0); TG(14:0/20:3n6/15:0); TG(14:0/20:3n6/16:0); TG(14:0/20:3n6/18:0); TG(14:0/20:3n6/20:0); TG(14:0/20:3n6/22:0); TG(14:0/20:3n6/24:0); TG(14:0/20:3n6/14:1(9Z)); TG(14:0/20:3n6/16:1(9Z)); TG(14:0/20:3n6/18:1(11Z)); TG(14:0/20:3n6/18:1(9Z)); TG(14:0/20:3n6/20:1(11Z)); TG(14:0/20:3n6/20:3(5Z,8Z,11Z)); TG(14:0/20:3n6/22:1(13Z)); TG(14:0/20:3n6/24:1(15Z)); TG(14:0/20:3n6/18:2(9Z,12Z)); TG(14:0/20:3n6/18:3(6Z,9Z,12Z)); TG(14:0/20:3n6/20:2n6); TG(14:0/20:3n6/20:3n6); TG(14:0/20:3n6/20:4(5Z,8Z,11Z,14Z)); TG(14:0/20:3n6/22:2(13Z,16Z)); TG(14:0/20:3n6/22:4(7Z,10Z,13Z,16Z)); TG(14:0/20:3n6/22:5(4Z,7Z,10Z,13Z,16Z)); TG(14:0/20:3n6/18:3(9Z,12Z,15Z)); TG(14:0/20:3n6/18:4(6Z,9Z,12Z,15Z)); TG(14:0/20:3n6/20:4(8Z,11Z,14Z,17Z)); TG(14:0/20:3n6/20:5(5Z,8Z,11Z,14Z,17Z)); TG(14:0/20:3n6/22:5(7Z,10Z,13Z,16Z,19Z)); TG(14:0/20:3n6/22:6(4Z,7Z,10Z,13Z,16Z,19Z)); TG(14:0/20:3n6/O-18:0); TG(14:0/20:4(5Z,8Z,11Z,14Z)/14:0); TG(14:0/20:4(5Z,8Z,11Z,14Z)/15:0); TG(14:0/20:4(5Z,8Z,11Z,14Z)/16:0); TG(14:0/20:4(5Z,8Z,11Z,14Z)/18:0); TG(14:0/20:4(5Z,8Z,11Z,14Z)/20:0); TG(14:0/20:4(5Z,8Z,11Z,14Z)/22:0); TG(14:0/20:4(5Z,8Z,11Z,14Z)/24:0); TG(14:0/20:4(5Z,8Z,11Z,14Z)/14:1(9Z)); TG(14:0/20:4(5Z,8Z,11Z,14Z)/16:1(9Z)); TG(14:0/20:4(5Z,8Z,11Z,14Z)/18:1(11Z)); TG(14:0/20:4(5Z,8Z,11Z,14Z)/18:1(9Z)); TG(14:0/20:4(5Z,8Z,11Z,14Z)/20:1(11Z)); TG(14:0/20:4(5Z,8Z,11Z,14Z)/20:3(5Z,8Z,11Z)); TG(14:0/20:4(5Z,8Z,11Z,14Z)/22:1(13Z)); TG(14:0/20:4(5Z,8Z,11Z,14Z)/24:1(15Z)); TG(14:0/20:4(5Z,8Z,11Z,14Z)/18:2(9Z,12Z)); TG(14:0/20:4(5Z,8Z,11Z,14Z)/18:3(6Z,9Z,12Z)); TG(14:0/20:4(5Z,8Z,11Z,14Z)/20:2n6); TG(14:0/20:4(5Z,8Z,11Z,14Z)/20:3n6); TG(14:0/20:4(5Z,8Z,11Z,14Z)/20:4(5Z,8Z,11Z,14Z)); TG(14:0/20:4(5Z,8Z,11Z,14Z)/22:2(13Z,16Z)); TG(14:0/20:4(5Z,8Z,11Z,14Z)/22:4(7Z,10Z,13Z,16Z)); TG(14:0/20:4(5Z,8Z,11Z,14Z)/22:5(4Z,7Z,10Z,13Z,16Z)); TG(14:0/20:4(5Z,8Z,11Z,14Z)/18:3(9Z,12Z,15Z)); TG(14:0/20:4(5Z,8Z,11Z,14Z)/18:4(6Z,9Z,12Z,15Z)); TG(14:0/20:4(5Z,8Z,11Z,14Z)/20:4(8Z,11Z,14Z,17Z)); TG(14:0/20:4(5Z,8Z,11Z,14Z)/20:5(5Z,8Z,11Z,14Z,17Z)); TG(14:0/20:4(5Z,8Z,11Z,14Z)/22:5(7Z,10Z,13Z,16Z,19Z)); TG(14:0/20:4(5Z,8Z,11Z,14Z)/22:6(4Z,7Z,10Z,13Z,16Z,19Z)); TG(14:0/20:4(5Z,8Z,11Z,14Z)/O-18:0); TG(14:0/22:2(13Z,16Z)/14:0); TG(14:0/22:2(13Z,16Z)/15:0); TG(14:0/22:2(13Z,16Z)/16:0); TG(14:0/22:2(13Z,16Z)/18:0); TG(14:0/22:2(13Z,16Z)/20:0); TG(14:0/22:2(13Z,16Z)/22:0); TG(14:0/22:2(13Z,16Z)/24:0); TG(14:0/22:2(13Z,16Z)/14:1(9Z)); TG(14:0/22:2(13Z,16Z)/16:1(9Z)); TG(14:0/22:2(13Z,16Z)/18:1(11Z)); TG(14:0/22:2(13Z,16Z)/18:1(9Z)); TG(14:0/22:2(13Z,16Z)/20:1(11Z)); TG(14:0/22:2(13Z,16Z)/20:3(5Z,8Z,11Z)); TG(14:0/22:2(13Z,16Z)/22:1(13Z)); TG(14:0/22:2(13Z,16Z)/24:1(15Z)); TG(14:0/22:2(13Z,16Z)/18:2(9Z,12Z)); TG(14:0/22:2(13Z,16Z)/18:3(6Z,9Z,12Z)); TG(14:0/22:2(13Z,16Z)/20:2n6); TG(14:0/22:2(13Z,16Z)/20:3n6); TG(14:0/22:2(13Z,16Z)/20:4(5Z,8Z,11Z,14Z)); TG(14:0/22:2(13Z,16Z)/22:2(13Z,16Z)); TG(14:0/22:2(13Z,16Z)/22:4(7Z,10Z,13Z,16Z)); TG(14:0/22:2(13Z,16Z)/22:5(4Z,7Z,10Z,13Z,16Z)); TG(14:0/22:2(13Z,16Z)/18:3(9Z,12Z,15Z)); TG(14:0/22:2(13Z,16Z)/18:4(6Z,9Z,12Z,15Z)); TG(14:0/22:2(13Z,16Z)/20:4(8Z,11Z,14Z,17Z)); TG(14:0/22:2(13Z,16Z)/20:5(5Z,8Z,11Z,14Z,17Z)); TG(14:0/22:2(13Z,16Z)/22:5(7Z,10Z,13Z,16Z,19Z)); TG(14:0/22:2(13Z,16Z)/22:6(4Z,7Z,10Z,13Z,16Z,19Z)); TG(14:0/22:2(13Z,16Z)/O-18:0); TG(14:0/22:4(7Z,10Z,13Z,16Z)/14:0); TG(14:0/22:4(7Z,10Z,13Z,16Z)/15:0); TG(14:0/22:4(7Z,10Z,13Z,16Z)/16:0); TG(14:0/22:4(7Z,10Z,13Z,16Z)/18:0); TG(14:0/22:4(7Z,10Z,13Z,16Z)/20:0); TG(14:0/22:4(7Z,10Z,13Z,16Z)/22:0); TG(14:0/22:4(7Z,10Z,13Z,16Z)/24:0); TG(14:0/22:4(7Z,10Z,13Z,16Z)/14:1(9Z)); TG(14:0/22:4(7Z,10Z,13Z,16Z)/16:1(9Z)); TG(14:0/22:4(7Z,10Z,13Z,16Z)/18:1(11Z)); TG(14:0/22:4(7Z,10Z,13Z,16Z)/18:1(9Z)); TG(14:0/22:4(7Z,10Z,13Z,16Z)/20:1(11Z)); TG(14:0/22:4(7Z,10Z,13Z,16Z)/20:3(5Z,8Z,11Z)); TG(14:0/22:4(7Z,10Z,13Z,16Z)/22:1(13Z)); TG(14:0/22:4(7Z,10Z,13Z,16Z)/24:1(15Z)); TG(14:0/22:4(7Z,10Z,13Z,16Z)/18:2(9Z,12Z)); TG(14:0/22:4(7Z,10Z,13Z,16Z)/18:3(6Z,9Z,12Z)); TG(14:0/22:4(7Z,10Z,13Z,16Z)/20:2n6); TG(14:0/22:4(7Z,10Z,13Z,16Z)/20:3n6); TG(14:0/22:4(7Z,10Z,13Z,16Z)/20:4(5Z,8Z,11Z,14Z)); TG(14:0/22:4(7Z,10Z,13Z,16Z)/22:2(13Z,16Z)); TG(14:0/22:4(7Z,10Z,13Z,16Z)/22:4(7Z,10Z,13Z,16Z)); TG(14:0/22:4(7Z,10Z,13Z,16Z)/22:5(4Z,7Z,10Z,13Z,16Z)); TG(14:0/22:4(7Z,10Z,13Z,16Z)/18:3(9Z,12Z,15Z)); TG(14:0/22:4(7Z,10Z,13Z,16Z)/18:4(6Z,9Z,12Z,15Z)); TG(14:0/22:4(7Z,10Z,13Z,16Z)/20:4(8Z,11Z,14Z,17Z)); TG(14:0/22:4(7Z,10Z,13Z,16Z)/20:5(5Z,8Z,11Z,14Z,17Z)); TG(14:0/22:4(7Z,10Z,13Z,16Z)/22:5(7Z,10Z,13Z,16Z,19Z)); TG(14:0/22:4(7Z,10Z,13Z,16Z)/22:6(4Z,7Z,10Z,13Z,16Z,19Z)); TG(14:0/22:4(7Z,10Z,13Z,16Z)/O-18:0); TG(14:0/22:5(4Z,7Z,10Z,13Z,16Z)/14:0); TG(14:0/22:5(4Z,7Z,10Z,13Z,16Z)/15:0); TG(14:0/22:5(4Z,7Z,10Z,13Z,16Z)/16:0); TG(14:0/22:5(4Z,7Z,10Z,13Z,16Z)/18:0); TG(14:0/22:5(4Z,7Z,10Z,13Z,16Z)/20:0); TG(14:0/22:5(4Z,7Z,10Z,13Z,16Z)/22:0); TG(14:0/22:5(4Z,7Z,10Z,13Z,16Z)/24:0); TG(14:0/22:5(4Z,7Z,10Z,13Z,16Z)/14:1(9Z)); TG(14:0/22:5(4Z,7Z,10Z,13Z,16Z)/16:1(9Z)); TG(14:0/22:5(4Z,7Z,10Z,13Z,16Z)/18:1(11Z)); TG(14:0/22:5(4Z,7Z,10Z,13Z,16Z)/18:1(9Z)); TG(14:0/22:5(4Z,7Z,10Z,13Z,16Z)/20:1(11Z)); TG(14:0/22:5(4Z,7Z,10Z,13Z,16Z)/20:3(5Z,8Z,11Z)); TG(14:0/22:5(4Z,7Z,10Z,13Z,16Z)/22:1(13Z)); TG(14:0/22:5(4Z,7Z,10Z,13Z,16Z)/24:1(15Z)); TG(14:0/22:5(4Z,7Z,10Z,13Z,16Z)/18:2(9Z,12Z)); TG(14:0/22:5(4Z,7Z,10Z,13Z,16Z)/18:3(6Z,9Z,12Z)); TG(14:0/22:5(4Z,7Z,10Z,13Z,16Z)/20:2n6); TG(14:0/22:5(4Z,7Z,10Z,13Z,16Z)/20:3n6); TG(14:0/22:5(4Z,7Z,10Z,13Z,16Z)/20:4(5Z,8Z,11Z,14Z)); TG(14:0/22:5(4Z,7Z,10Z,13Z,16Z)/22:2(13Z,16Z)); TG(14:0/22:5(4Z,7Z,10Z,13Z,16Z)/22:4(7Z,10Z,13Z,16Z)); TG(14:0/22:5(4Z,7Z,10Z,13Z,16Z)/22:5(4Z,7Z,10Z,13Z,16Z)); TG(14:0/22:5(4Z,7Z,10Z,13Z,16Z)/18:3(9Z,12Z,15Z)); TG(14:0/22:5(4Z,7Z,10Z,13Z,16Z)/18:4(6Z,9Z,12Z,15Z)); TG(14:0/22:5(4Z,7Z,10Z,13Z,16Z)/20:4(8Z,11Z,14Z,17Z)); TG(14:0/22:5(4Z,7Z,10Z,13Z,16Z)/20:5(5Z,8Z,11Z,14Z,17Z)); TG(14:0/22:5(4Z,7Z,10Z,13Z,16Z)/22:5(7Z,10Z,13Z,16Z,19Z)); TG(14:0/22:5(4Z,7Z,10Z,13Z,16Z)/22:6(4Z,7Z,10Z,13Z,16Z,19Z)); TG(14:0/22:5(4Z,7Z,10Z,13Z,16Z)/O-18:0); TG(14:0/18:3(9Z,12Z,15Z)/14:0); TG(14:0/18:3(9Z,12Z,15Z)/15:0); TG(14:0/18:3(9Z,12Z,15Z)/16:0); TG(14:0/18:3(9Z,12Z,15Z)/18:0); TG(14:0/18:3(9Z,12Z,15Z)/20:0); TG(14:0/18:3(9Z,12Z,15Z)/22:0); TG(14:0/18:3(9Z,12Z,15Z)/24:0); TG(14:0/18:3(9Z,12Z,15Z)/14:1(9Z)); TG(14:0/18:3(9Z,12Z,15Z)/16:1(9Z)); TG(14:0/18:3(9Z,12Z,15Z)/18:1(11Z)); TG(14:0/18:3(9Z,12Z,15Z)/18:1(9Z)); TG(14:0/18:3(9Z,12Z,15Z)/20:1(11Z)); TG(14:0/18:3(9Z,12Z,15Z)/20:3(5Z,8Z,11Z)); TG(14:0/18:3(9Z,12Z,15Z)/22:1(13Z)); TG(14:0/18:3(9Z,12Z,15Z)/24:1(15Z)); TG(14:0/18:3(9Z,12Z,15Z)/18:2(9Z,12Z)); TG(14:0/18:3(9Z,12Z,15Z)/18:3(6Z,9Z,12Z)); TG(14:0/18:3(9Z,12Z,15Z)/20:2n6); TG(14:0/18:3(9Z,12Z,15Z)/20:3n6); TG(14:0/18:3(9Z,12Z,15Z)/20:4(5Z,8Z,11Z,14Z)); TG(14:0/18:3(9Z,12Z,15Z)/22:2(13Z,16Z)); TG(14:0/18:3(9Z,12Z,15Z)/22:4(7Z,10Z,13Z,16Z)); TG(14:0/18:3(9Z,12Z,15Z)/22:5(4Z,7Z,10Z,13Z,16Z)); TG(14:0/18:3(9Z,12Z,15Z)/18:3(9Z,12Z,15Z)); TG(14:0/18:3(9Z,12Z,15Z)/18:4(6Z,9Z,12Z,15Z)); TG(14:0/18:3(9Z,12Z,15Z)/20:4(8Z,11Z,14Z,17Z)); TG(14:0/18:3(9Z,12Z,15Z)/20:5(5Z,8Z,11Z,14Z,17Z)); TG(14:0/18:3(9Z,12Z,15Z)/22:5(7Z,10Z,13Z,16Z,19Z)); TG(14:0/18:3(9Z,12Z,15Z)/22:6(4Z,7Z,10Z,13Z,16Z,19Z)); TG(14:0/18:3(9Z,12Z,15Z)/O-18:0); TG(14:0/18:4(6Z,9Z,12Z,15Z)/14:0); TG(14:0/18:4(6Z,9Z,12Z,15Z)/15:0); TG(14:0/18:4(6Z,9Z,12Z,15Z)/16:0); TG(14:0/18:4(6Z,9Z,12Z,15Z)/18:0); TG(14:0/18:4(6Z,9Z,12Z,15Z)/20:0); TG(14:0/18:4(6Z,9Z,12Z,15Z)/22:0); TG(14:0/18:4(6Z,9Z,12Z,15Z)/24:0); TG(14:0/18:4(6Z,9Z,12Z,15Z)/14:1(9Z)); TG(14:0/18:4(6Z,9Z,12Z,15Z)/16:1(9Z)); TG(14:0/18:4(6Z,9Z,12Z,15Z)/18:1(11Z)); TG(14:0/18:4(6Z,9Z,12Z,15Z)/18:1(9Z)); TG(14:0/18:4(6Z,9Z,12Z,15Z)/20:1(11Z)); TG(14:0/18:4(6Z,9Z,12Z,15Z)/20:3(5Z,8Z,11Z)); TG(14:0/18:4(6Z,9Z,12Z,15Z)/22:1(13Z)); TG(14:0/18:4(6Z,9Z,12Z,15Z)/24:1(15Z)); TG(14:0/18:4(6Z,9Z,12Z,15Z)/18:2(9Z,12Z)); TG(14:0/18:4(6Z,9Z,12Z,15Z)/18:3(6Z,9Z,12Z)); TG(14:0/18:4(6Z,9Z,12Z,15Z)/20:2n6); TG(14:0/18:4(6Z,9Z,12Z,15Z)/20:3n6); TG(14:0/18:4(6Z,9Z,12Z,15Z)/20:4(5Z,8Z,11Z,14Z)); TG(14:0/18:4(6Z,9Z,12Z,15Z)/22:2(13Z,16Z)); TG(14:0/18:4(6Z,9Z,12Z,15Z)/22:4(7Z,10Z,13Z,16Z)); TG(14:0/18:4(6Z,9Z,12Z,15Z)/22:5(4Z,7Z,10Z,13Z,16Z)); TG(14:0/18:4(6Z,9Z,12Z,15Z)/18:3(9Z,12Z,15Z)); TG(14:0/18:4(6Z,9Z,12Z,15Z)/18:4(6Z,9Z,12Z,15Z)); TG(14:0/18:4(6Z,9Z,12Z,15Z)/20:4(8Z,11Z,14Z,17Z)); TG(14:0/18:4(6Z,9Z,12Z,15Z)/20:5(5Z,8Z,11Z,14Z,17Z)); TG(14:0/18:4(6Z,9Z,12Z,15Z)/22:5(7Z,10Z,13Z,16Z,19Z)); TG(14:0/18:4(6Z,9Z,12Z,15Z)/22:6(4Z,7Z,10Z,13Z,16Z,19Z)); TG(14:0/18:4(6Z,9Z,12Z,15Z)/O-18:0); TG(14:0/20:4(8Z,11Z,14Z,17Z)/14:0); TG(14:0/20:4(8Z,11Z,14Z,17Z)/15:0); TG(14:0/20:4(8Z,11Z,14Z,17Z)/16:0); TG(14:0/20:4(8Z,11Z,14Z,17Z)/18:0); TG(14:0/20:4(8Z,11Z,14Z,17Z)/20:0); TG(14:0/20:4(8Z,11Z,14Z,17Z)/22:0); TG(14:0/20:4(8Z,11Z,14Z,17Z)/24:0); TG(14:0/20:4(8Z,11Z,14Z,17Z)/14:1(9Z)); TG(14:0/20:4(8Z,11Z,14Z,17Z)/16:1(9Z)); TG(14:0/20:4(8Z,11Z,14Z,17Z)/18:1(11Z)); TG(14:0/20:4(8Z,11Z,14Z,17Z)/18:1(9Z)); TG(14:0/20:4(8Z,11Z,14Z,17Z)/20:1(11Z)); TG(14:0/20:4(8Z,11Z,14Z,17Z)/20:3(5Z,8Z,11Z)); TG(14:0/20:4(8Z,11Z,14Z,17Z)/22:1(13Z)); TG(14:0/20:4(8Z,11Z,14Z,17Z)/24:1(15Z)); TG(14:0/20:4(8Z,11Z,14Z,17Z)/18:2(9Z,12Z)); TG(14:0/20:4(8Z,11Z,14Z,17Z)/18:3(6Z,9Z,12Z)); TG(14:0/20:4(8Z,11Z,14Z,17Z)/20:2n6); TG(14:0/20:4(8Z,11Z,14Z,17Z)/20:3n6); TG(14:0/20:4(8Z,11Z,14Z,17Z)/20:4(5Z,8Z,11Z,14Z)); TG(14:0/20:4(8Z,11Z,14Z,17Z)/22:2(13Z,16Z)); TG(14:0/20:4(8Z,11Z,14Z,17Z)/22:4(7Z,10Z,13Z,16Z)); TG(14:0/20:4(8Z,11Z,14Z,17Z)/22:5(4Z,7Z,10Z,13Z,16Z)); TG(14:0/20:4(8Z,11Z,14Z,17Z)/18:3(9Z,12Z,15Z)); TG(14:0/20:4(8Z,11Z,14Z,17Z)/18:4(6Z,9Z,12Z,15Z)); TG(14:0/20:4(8Z,11Z,14Z,17Z)/20:4(8Z,11Z,14Z,17Z)); TG(14:0/20:4(8Z,11Z,14Z,17Z)/20:5(5Z,8Z,11Z,14Z,17Z)); TG(14:0/20:4(8Z,11Z,14Z,17Z)/22:5(7Z,10Z,13Z,16Z,19Z)); TG(14:0/20:4(8Z,11Z,14Z,17Z)/22:6(4Z,7Z,10Z,13Z,16Z,19Z)); TG(14:0/20:4(8Z,11Z,14Z,17Z)/O-18:0); TG(14:0/20:5(5Z,8Z,11Z,14Z,17Z)/14:0); TG(14:0/20:5(5Z,8Z,11Z,14Z,17Z)/15:0); TG(14:0/20:5(5Z,8Z,11Z,14Z,17Z)/16:0); TG(14:0/20:5(5Z,8Z,11Z,14Z,17Z)/18:0); TG(14:0/20:5(5Z,8Z,11Z,14Z,17Z)/20:0); TG(14:0/20:5(5Z,8Z,11Z,14Z,17Z)/22:0); TG(14:0/20:5(5Z,8Z,11Z,14Z,17Z)/24:0); TG(14:0/20:5(5Z,8Z,11Z,14Z,17Z)/14:1(9Z)); TG(14:0/20:5(5Z,8Z,11Z,14Z,17Z)/16:1(9Z)); TG(14:0/20:5(5Z,8Z,11Z,14Z,17Z)/18:1(11Z)); TG(14:0/20:5(5Z,8Z,11Z,14Z,17Z)/18:1(9Z)); TG(14:0/20:5(5Z,8Z,11Z,14Z,17Z)/20:1(11Z)); TG(14:0/20:5(5Z,8Z,11Z,14Z,17Z)/20:3(5Z,8Z,11Z)); TG(14:0/20:5(5Z,8Z,11Z,14Z,17Z)/22:1(13Z)); TG(14:0/20:5(5Z,8Z,11Z,14Z,17Z)/24:1(15Z)); TG(14:0/20:5(5Z,8Z,11Z,14Z,17Z)/18:2(9Z,12Z)); TG(14:0/20:5(5Z,8Z,11Z,14Z,17Z)/18:3(6Z,9Z,12Z)); TG(14:0/20:5(5Z,8Z,11Z,14Z,17Z)/20:2n6); TG(14:0/20:5(5Z,8Z,11Z,14Z,17Z)/20:3n6); TG(14:0/20:5(5Z,8Z,11Z,14Z,17Z)/20:4(5Z,8Z,11Z,14Z)); TG(14:0/20:5(5Z,8Z,11Z,14Z,17Z)/22:2(13Z,16Z)); TG(14:0/20:5(5Z,8Z,11Z,14Z,17Z)/22:4(7Z,10Z,13Z,16Z)); TG(14:0/20:5(5Z,8Z,11Z,14Z,17Z)/22:5(4Z,7Z,10Z,13Z,16Z)); TG(14:0/20:5(5Z,8Z,11Z,14Z,17Z)/18:3(9Z,12Z,15Z)); TG(14:0/20:5(5Z,8Z,11Z,14Z,17Z)/18:4(6Z,9Z,12Z,15Z)); TG(14:0/20:5(5Z,8Z,11Z,14Z,17Z)/20:4(8Z,11Z,14Z,17Z)); TG(14:0/20:5(5Z,8Z,11Z,14Z,17Z)/20:5(5Z,8Z,11Z,14Z,17Z)); TG(14:0/20:5(5Z,8Z,11Z,14Z,17Z)/22:5(7Z,10Z,13Z,16Z,19Z)); TG(14:0/20:5(5Z,8Z,11Z,14Z,17Z)/22:6(4Z,7Z,10Z,13Z,16Z,19Z)); TG(14:0/20:5(5Z,8Z,11Z,14Z,17Z)/O-18:0); TG(14:0/22:5(7Z,10Z,13Z,16Z,19Z)/14:0); TG(14:0/22:5(7Z,10Z,13Z,16Z,19Z)/15:0); TG(14:0/22:5(7Z,10Z,13Z,16Z,19Z)/16:0); TG(14:0/22:5(7Z,10Z,13Z,16Z,19Z)/18:0); TG(14:0/22:5(7Z,10Z,13Z,16Z,19Z)/20:0); TG(14:0/22:5(7Z,10Z,13Z,16Z,19Z)/22:0); TG(14:0/22:5(7Z,10Z,13Z,16Z,19Z)/24:0); TG(14:0/22:5(7Z,10Z,13Z,16Z,19Z)/14:1(9Z)); TG(14:0/22:5(7Z,10Z,13Z,16Z,19Z)/16:1(9Z)); TG(14:0/22:5(7Z,10Z,13Z,16Z,19Z)/18:1(11Z)); TG(14:0/22:5(7Z,10Z,13Z,16Z,19Z)/18:1(9Z)); TG(14:0/22:5(7Z,10Z,13Z,16Z,19Z)/20:1(11Z)); TG(14:0/22:5(7Z,10Z,13Z,16Z,19Z)/20:3(5Z,8Z,11Z)); TG(14:0/22:5(7Z,10Z,13Z,16Z,19Z)/22:1(13Z)); TG(14:0/22:5(7Z,10Z,13Z,16Z,19Z)/24:1(15Z)); TG(14:0/22:5(7Z,10Z,13Z,16Z,19Z)/18:2(9Z,12Z)); TG(14:0/22:5(7Z,10Z,13Z,16Z,19Z)/18:3(6Z,9Z,12Z)); TG(14:0/22:5(7Z,10Z,13Z,16Z,19Z)/20:2n6); TG(14:0/22:5(7Z,10Z,13Z,16Z,19Z)/20:3n6); TG(14:0/22:5(7Z,10Z,13Z,16Z,19Z)/20:4(5Z,8Z,11Z,14Z)); TG(14:0/22:5(7Z,10Z,13Z,16Z,19Z)/22:2(13Z,16Z)); TG(14:0/22:5(7Z,10Z,13Z,16Z,19Z)/22:4(7Z,10Z,13Z,16Z)); TG(14:0/22:5(7Z,10Z,13Z,16Z,19Z)/22:5(4Z,7Z,10Z,13Z,16Z)); TG(14:0/22:5(7Z,10Z,13Z,16Z,19Z)/18:3(9Z,12Z,15Z)); TG(14:0/22:5(7Z,10Z,13Z,16Z,19Z)/18:4(6Z,9Z,12Z,15Z)); TG(14:0/22:5(7Z,10Z,13Z,16Z,19Z)/20:4(8Z,11Z,14Z,17Z)); TG(14:0/22:5(7Z,10Z,13Z,16Z,19Z)/20:5(5Z,8Z,11Z,14Z,17Z)); TG(14:0/22:5(7Z,10Z,13Z,16Z,19Z)/22:5(7Z,10Z,13Z,16Z,19Z)); TG(14:0/22:5(7Z,10Z,13Z,16Z,19Z)/22:6(4Z,7Z,10Z,13Z,16Z,19Z)); TG(14:0/22:5(7Z,10Z,13Z,16Z,19Z)/O-18:0); TG(14:0/22:6(4Z,7Z,10Z,13Z,16Z,19Z)/14:0); TG(14:0/22:6(4Z,7Z,10Z,13Z,16Z,19Z)/15:0); TG(14:0/22:6(4Z,7Z,10Z,13Z,16Z,19Z)/16:0); TG(14:0/22:6(4Z,7Z,10Z,13Z,16Z,19Z)/18:0); TG(14:0/22:6(4Z,7Z,10Z,13Z,16Z,19Z)/20:0); TG(14:0/22:6(4Z,7Z,10Z,13Z,16Z,19Z)/22:0); TG(14:0/22:6(4Z,7Z,10Z,13Z,16Z,19Z)/24:0); TG(14:0/22:6(4Z,7Z,10Z,13Z,16Z,19Z)/14:1(9Z)); TG(14:0/22:6(4Z,7Z,10Z,13Z,16Z,19Z)/16:1(9Z)); TG(14:0/22:6(4Z,7Z,10Z,13Z,16Z,19Z)/18:1(11Z)); TG(14:0/22:6(4Z,7Z,10Z,13Z,16Z,19Z)/18:1(9Z)); TG(14:0/22:6(4Z,7Z,10Z,13Z,16Z,19Z)/20:1(11Z)); TG(14:0/22:6(4Z,7Z,10Z,13Z,16Z,19Z)/20:3(5Z,8Z,11Z)); TG(14:0/22:6(4Z,7Z,10Z,13Z,16Z,19Z)/22:1(13Z)); TG(14:0/22:6(4Z,7Z,10Z,13Z,16Z,19Z)/24:1(15Z)); TG(14:0/22:6(4Z,7Z,10Z,13Z,16Z,19Z)/18:2(9Z,12Z)); TG(14:0/22:6(4Z,7Z,10Z,13Z,16Z,19Z)/18:3(6Z,9Z,12Z)); TG(14:0/22:6(4Z,7Z,10Z,13Z,16Z,19Z)/20:2n6); TG(14:0/22:6(4Z,7Z,10Z,13Z,16Z,19Z)/20:3n6); TG(14:0/22:6(4Z,7Z,10Z,13Z,16Z,19Z)/20:4(5Z,8Z,11Z,14Z)); TG(14:0/22:6(4Z,7Z,10Z,13Z,16Z,19Z)/22:2(13Z,16Z)); TG(14:0/22:6(4Z,7Z,10Z,13Z,16Z,19Z)/22:4(7Z,10Z,13Z,16Z)); TG(14:0/22:6(4Z,7Z,10Z,13Z,16Z,19Z)/22:5(4Z,7Z,10Z,13Z,16Z)); TG(14:0/22:6(4Z,7Z,10Z,13Z,16Z,19Z)/18:3(9Z,12Z,15Z)); TG(14:0/22:6(4Z,7Z,10Z,13Z,16Z,19Z)/18:4(6Z,9Z,12Z,15Z)); TG(14:0/22:6(4Z,7Z,10Z,13Z,16Z,19Z)/20:4(8Z,11Z,14Z,17Z)); TG(14:0/22:6(4Z,7Z,10Z,13Z,16Z,19Z)/20:5(5Z,8Z,11Z,14Z,17Z)); TG(14:0/22:6(4Z,7Z,10Z,13Z,16Z,19Z)/22:5(7Z,10Z,13Z,16Z,19Z)); TG(14:0/22:6(4Z,7Z,10Z,13Z,16Z,19Z)/22:6(4Z,7Z,10Z,13Z,16Z,19Z)); TG(14:0/22:6(4Z,7Z,10Z,13Z,16Z,19Z)/O-18:0); TG(14:0/O-18:0/14:0); TG(14:0/O-18:0/15:0); TG(14:0/O-18:0/16:0); TG(14:0/O-18:0/18:0); TG(14:0/O-18:0/20:0); TG(14:0/O-18:0/22:0); TG(14:0/O-18:0/24:0); TG(14:0/O-18:0/14:1(9Z)); TG(14:0/O-18:0/16:1(9Z)); TG(14:0/O-18:0/18:1(11Z)); TG(14:0/O-18:0/18:1(9Z)); TG(14:0/O-18:0/20:1(11Z)); TG(14:0/O-18:0/20:3(5Z,8Z,11Z)); TG(14:0/O-18:0/22:1(13Z)); TG(14:0/O-18:0/24:1(15Z)); TG(14:0/O-18:0/18:2(9Z,12Z)); TG(14:0/O-18:0/18:3(6Z,9Z,12Z)); TG(14:0/O-18:0/20:2n6); TG(14:0/O-18:0/20:3n6); TG(14:0/O-18:0/20:4(5Z,8Z,11Z,14Z)); TG(14:0/O-18:0/22:2(13Z,16Z)); TG(14:0/O-18:0/22:4(7Z,10Z,13Z,16Z)); TG(14:0/O-18:0/22:5(4Z,7Z,10Z,13Z,16Z)); TG(14:0/O-18:0/18:3(9Z,12Z,15Z)); TG(14:0/O-18:0/18:4(6Z,9Z,12Z,15Z)); TG(14:0/O-18:0/20:4(8Z,11Z,14Z,17Z)); TG(14:0/O-18:0/20:5(5Z,8Z,11Z,14Z,17Z)); TG(14:0/O-18:0/22:5(7Z,10Z,13Z,16Z,19Z)); TG(14:0/O-18:0/22:6(4Z,7Z,10Z,13Z,16Z,19Z)); TG(15:0/14:0/15:0); TG(15:0/14:0/16:0); TG(15:0/14:0/18:0); TG(15:0/14:0/20:0); TG(15:0/14:0/22:0); TG(15:0/14:0/24:0); TG(15:0/14:0/14:1(9Z)); TG(15:0/14:0/16:1(9Z)); TG(15:0/14:0/18:1(11Z)); TG(15:0/14:0/18:1(9Z)); TG(15:0/14:0/20:1(11Z)); TG(15:0/14:0/20:3(5Z,8Z,11Z)); TG(15:0/14:0/22:1(13Z)); TG(15:0/14:0/24:1(15Z)); TG(15:0/14:0/18:2(9Z,12Z)); TG(15:0/14:0/18:3(6Z,9Z,12Z)); TG(15:0/14:0/20:2n6); TG(15:0/14:0/20:3n6); TG(15:0/14:0/20:4(5Z,8Z,11Z,14Z)); TG(15:0/14:0/22:2(13Z,16Z)); TG(15:0/14:0/22:4(7Z,10Z,13Z,16Z)); TG(15:0/14:0/22:5(4Z,7Z,10Z,13Z,16Z)); TG(15:0/14:0/18:3(9Z,12Z,15Z)); TG(15:0/14:0/18:4(6Z,9Z,12Z,15Z)); TG(15:0/14:0/20:4(8Z,11Z,14Z,17Z)); TG(15:0/14:0/20:5(5Z,8Z,11Z,14Z,17Z)); TG(15:0/14:0/22:5(7Z,10Z,13Z,16Z,19Z)); TG(15:0/14:0/22:6(4Z,7Z,10Z,13Z,16Z,19Z)); TG(15:0/14:0/O-18:0); TG(15:0/15:0/15:0); TG(15:0/15:0/16:0); TG(15:0/15:0/18:0); TG(15:0/15:0/20:0); TG(15:0/15:0/22:0); TG(15:0/15:0/24:0); TG(15:0/15:0/14:1(9Z)); TG(15:0/15:0/16:1(9Z)); TG(15:0/15:0/18:1(11Z)); TG(15:0/15:0/18:1(9Z)); TG(15:0/15:0/20:1(11Z)); TG(15:0/15:0/20:3(5Z,8Z,11Z)); TG(15:0/15:0/22:1(13Z)); TG(15:0/15:0/24:1(15Z)); TG(15:0/15:0/18:2(9Z,12Z)); TG(15:0/15:0/18:3(6Z,9Z,12Z)); TG(15:0/15:0/20:2n6); TG(15:0/15:0/20:3n6); TG(15:0/15:0/20:4(5Z,8Z,11Z,14Z)); TG(15:0/15:0/22:2(13Z,16Z)); TG(15:0/15:0/22:4(7Z,10Z,13Z,16Z)); TG(15:0/15:0/22:5(4Z,7Z,10Z,13Z,16Z)); TG(15:0/15:0/18:3(9Z,12Z,15Z)); TG(15:0/15:0/18:4(6Z,9Z,12Z,15Z)); TG(15:0/15:0/20:4(8Z,11Z,14Z,17Z)); TG(15:0/15:0/20:5(5Z,8Z,11Z,14Z,17Z)); TG(15:0/15:0/22:5(7Z,10Z,13Z,16Z,19Z)); TG(15:0/15:0/22:6(4Z,7Z,10Z,13Z,16Z,19Z)); TG(15:0/15:0/O-18:0); TG(15:0/16:0/15:0); TG(15:0/16:0/16:0); TG(15:0/16:0/18:0); TG(15:0/16:0/20:0); TG(15:0/16:0/22:0); TG(15:0/16:0/24:0); TG(15:0/16:0/14:1(9Z)); TG(15:0/16:0/16:1(9Z)); TG(15:0/16:0/18:1(11Z)); TG(15:0/16:0/18:1(9Z)); TG(15:0/16:0/20:1(11Z)); TG(15:0/16:0/20:3(5Z,8Z,11Z)); TG(15:0/16:0/22:1(13Z)); TG(15:0/16:0/24:1(15Z)); TG(15:0/16:0/18:2(9Z,12Z)); TG(15:0/16:0/18:3(6Z,9Z,12Z)); TG(15:0/16:0/22:2(13Z,16Z)); TG(15:0/16:0/22:4(7Z,10Z,13Z,16Z)); TG(15:0/16:0/22:5(4Z,7Z,10Z,13Z,16Z)); TG(15:0/16:0/18:3(9Z,12Z,15Z)); TG(15:0/16:0/18:4(6Z,9Z,12Z,15Z)); TG(15:0/16:0/20:4(8Z,11Z,14Z,17Z)); TG(15:0/16:0/20:5(5Z,8Z,11Z,14Z,17Z)); TG(15:0/16:0/22:5(7Z,10Z,13Z,16Z,19Z)); TG(15:0/16:0/22:6(4Z,7Z,10Z,13Z,16Z,19Z)); TG(15:0/16:0/O-18:0); TG(15:0/18:0/15:0); TG(15:0/18:0/16:0); TG(15:0/18:0/18:0); TG(15:0/18:0/20:0); TG(15:0/18:0/22:0); TG(15:0/18:0/24:0); TG(15:0/18:0/14:1(9Z)); TG(15:0/18:0/16:1(9Z)); TG(15:0/18:0/18:1(11Z)); TG(15:0/18:0/18:1(9Z)); TG(15:0/18:0/20:1(11Z)); TG(15:0/18:0/20:3(5Z,8Z,11Z)); TG(15:0/18:0/22:1(13Z)); TG(15:0/18:0/24:1(15Z)); TG(15:0/18:0/18:3(6Z,9Z,12Z)); TG(15:0/18:0/20:2n6); TG(15:0/18:0/20:3n6); TG(15:0/18:0/20:4(5Z,8Z,11Z,14Z)); TG(15:0/18:0/22:2(13Z,16Z)); TG(15:0/18:0/22:4(7Z,10Z,13Z,16Z)); TG(15:0/18:0/22:5(4Z,7Z,10Z,13Z,16Z)); TG(15:0/18:0/18:4(6Z,9Z,12Z,15Z)); TG(15:0/18:0/20:4(8Z,11Z,14Z,17Z)); TG(15:0/18:0/20:5(5Z,8Z,11Z,14Z,17Z)); TG(15:0/18:0/22:5(7Z,10Z,13Z,16Z,19Z)); TG(15:0/18:0/22:6(4Z,7Z,10Z,13Z,16Z,19Z)); TG(15:0/18:0/O-18:0); TG(15:0/20:0/15:0); TG(15:0/20:0/16:0); TG(15:0/20:0/18:0); TG(15:0/20:0/20:0); TG(15:0/20:0/22:0); TG(15:0/20:0/24:0); TG(15:0/20:0/16:1(9Z)); TG(15:0/20:0/18:1(11Z)); TG(15:0/20:0/18:1(9Z)); TG(15:0/20:0/20:1(11Z)); TG(15:0/20:0/20:3(5Z,8Z,11Z)); TG(15:0/20:0/22:1(13Z)); TG(15:0/20:0/24:1(15Z)); TG(15:0/20:0/18:2(9Z,12Z)); TG(15:0/20:0/18:3(6Z,9Z,12Z)); TG(15:0/20:0/20:2n6); TG(15:0/20:0/20:3n6); TG(15:0/20:0/20:4(5Z,8Z,11Z,14Z)); TG(15:0/20:0/22:2(13Z,16Z)); TG(15:0/20:0/22:4(7Z,10Z,13Z,16Z)); TG(15:0/20:0/22:5(4Z,7Z,10Z,13Z,16Z)); TG(15:0/20:0/18:3(9Z,12Z,15Z)); TG(15:0/20:0/18:4(6Z,9Z,12Z,15Z)); TG(15:0/20:0/20:4(8Z,11Z,14Z,17Z)); TG(15:0/20:0/20:5(5Z,8Z,11Z,14Z,17Z)); TG(15:0/20:0/22:5(7Z,10Z,13Z,16Z,19Z)); TG(15:0/20:0/22:6(4Z,7Z,10Z,13Z,16Z,19Z)); TG(15:0/20:0/O-18:0); TG(15:0/22:0/15:0); TG(15:0/22:0/16:0); TG(15:0/22:0/18:0); TG(15:0/22:0/20:0); TG(15:0/22:0/22:0); TG(15:0/22:0/24:0); TG(15:0/22:0/14:1(9Z)); TG(15:0/22:0/16:1(9Z)); TG(15:0/22:0/18:1(11Z)); TG(15:0/22:0/18:1(9Z)); TG(15:0/22:0/20:1(11Z)); TG(15:0/22:0/20:3(5Z,8Z,11Z)); TG(15:0/22:0/22:1(13Z)); TG(15:0/22:0/24:1(15Z)); TG(15:0/22:0/18:2(9Z,12Z)); TG(15:0/22:0/18:3(6Z,9Z,12Z)); TG(15:0/22:0/20:2n6); TG(15:0/22:0/20:3n6); TG(15:0/22:0/20:4(5Z,8Z,11Z,14Z)); TG(15:0/22:0/22:2(13Z,16Z)); TG(15:0/22:0/22:4(7Z,10Z,13Z,16Z)); TG(15:0/22:0/22:5(4Z,7Z,10Z,13Z,16Z)); TG(15:0/22:0/18:3(9Z,12Z,15Z)); TG(15:0/22:0/18:4(6Z,9Z,12Z,15Z)); TG(15:0/22:0/20:4(8Z,11Z,14Z,17Z)); TG(15:0/22:0/20:5(5Z,8Z,11Z,14Z,17Z)); TG(15:0/22:0/22:5(7Z,10Z,13Z,16Z,19Z)); TG(15:0/22:0/22:6(4Z,7Z,10Z,13Z,16Z,19Z)); TG(15:0/22:0/O-18:0); TG(15:0/24:0/15:0); TG(15:0/24:0/16:0); TG(15:0/24:0/18:0); TG(15:0/24:0/20:0); TG(15:0/24:0/22:0); TG(15:0/24:0/24:0); TG(15:0/24:0/14:1(9Z)); TG(15:0/24:0/16:1(9Z))